One subsystem of SRR9274656.asm1 (Gibbons-Lab/2021_microbiome_course_data), a genome-scale metabolic model of an organism or community that the file does not name: 3 reactions and 3 genes.
The model file names no subsystems; reactions are grouped by the subsystem or pathway that their identifiers have in BiGG, VMH, KEGG or MetaCyc, so a group may be only a fragment of its pathway.

reaction | equation | compartment | EC | gene rule | PMID
Amidase | Acetamide + H2O → Acetate + Ammonium | cytosol | 3.5.1.4 | k141_28_288 | -
Choline dehydrogenase | Choline + Nicotinamide adenine dinucleotide → Betaine aldehyde + H+ + Nicotinamide adenine dinucleotide - reduced | cytosol | 1.1.1.1 | k141_28_487 or k141_30_517 | -
NH4OH dissociation | H+ + Ammonium hydroxide ⇌ H2O + Ammonium | cytosol | - | - | -

Subsystem: Other Amino Acid Metabolism